Transport, ABC system in an organism or community that the file does not name
Subsystem of SRR9220386.asm1 (Gibbons-Lab/2021_microbiome_course_data), a genome-scale metabolic model of an organism or community that the file does not name. It holds 4 reactions and 4 genes.
The model file names no subsystems; reactions are grouped by the subsystem or pathway that their identifiers have in BiGG, VMH, KEGG or MetaCyc, so a group may be only a fragment of its pathway.

reaction | equation | compartment | EC | gene rule | PMID
4ABUTabcpp: GABA transport via ABC system  periplasm | 4-Aminobutanoate [periplasm] + ATP [cytosol] + H2O [cytosol] -> 4-Aminobutanoate [cytosol] + ADP [cytosol] + H+ [cytosol] + Phosphate [cytosol] | several | - | k141_22_67 | -
5APTNabcpp: D amino valeric acid transport via ABC system  periplasm | 5-Aminopentanoate [periplasm] + ATP [cytosol] + H2O [cytosol] -> 5-Aminopentanoate [cytosol] + ADP [cytosol] + H+ [cytosol] + Phosphate [cytosol] | several | - | k141_59_16 | -
PACALtabcpp: Phenylacetaldehyde transport via ABC system  periplasm | ATP [cytosol] + H2O [cytosol] + Phenylacetaldehyde [periplasm] -> ADP [cytosol] + H+ [cytosol] + Phenylacetaldehyde [cytosol] + Phosphate [cytosol] | several | - | k141_16_156 | -
UREAabcpp: Urea transport via ABC system (periplasm) | ATP [cytosol] + H2O [cytosol] + Urea [periplasm] -> ADP [cytosol] + H+ [cytosol] + Phosphate [cytosol] + Urea [cytosol] | several | - | k141_22_25 | -